# Streptomycin biosynthesis - Gluconobacter oxydans DSM 3504
KEGG pathway goy00521
Organism: Gluconobacter oxydans DSM 3504 (Prokaryotes > Bacteria > Alphaproteobacteria > Gluconobacter)
Derived from the reference map by orthology, which does not show that the pathway is active here.
Class: Metabolism > Biosynthesis of other secondary metabolites

dTDP-L-Rha biosynthesis, Glc-1P => dTDP-L-Rha (module M00793, partly present):
1. D-Glucose 1-phosphate => dTDP-glucose. Reaction R02328. No gene is listed for this step.
2. dTDP-glucose => dTDP-4-oxo-6-deoxy-D-glucose. dTDP-glucose <=> dTDP-4-oxo-6-deoxy-D-glucose + H2O (R06513, EC 4.2.1.46). Catalysed by dTDP-glucose 4,6-dehydratase: rfbB1 (GLS_c11240).
3. dTDP-4-oxo-6-deoxy-D-glucose <=> dTDP-4-dehydro-beta-L-rhamnose (R06514, EC 5.1.3.13). Catalysed by dTDP-4-dehydrorhamnose 3,5-epimerase: GLS_c11220.
4. dTDP-4-dehydro-beta-L-rhamnose => dTDP-L-rhamnose. dTDP-L-rhamnose + NADP+ <=> dTDP-4-dehydro-beta-L-rhamnose + NADPH + H+ (R02777, EC 1.1.1.133). Catalysed by dTDP-4-dehydrorhamnose reductase: GLS_c11210.

Further reactions:
D-Glucose 1-phosphate <=> D-Glucose 6-phosphate (R08639, EC 5.4.2.2). Catalysed by phosphoglucomutase: celB (GLS_c05630).
1D-myo-Inositol 3-phosphate => myo-Inositol. 1D-myo-Inositol 3-phosphate + H2O <=> myo-Inositol + Orthophosphate (R01187, EC 3.1.3.25). Catalysed by myo-inositol-1(or 4)-monophosphatase: suhB1 (GLS_c02590), suhB2 (GLS_c21570).
D-Glucose => D-Glucose 6-phosphate. ATP + D-Glucose <=> ADP + D-Glucose 6-phosphate (R00299, EC 2.7.1.2). Catalysed by glucokinase: glk (GLS_c25190); glucokinase: GLS_c12730.
